One subsystem of EMBL GEMs Caulobacter crescentus CB15, a genome-scale metabolic model of Caulobacter crescentus CB15: 4 reactions and 4 genes.
The model file names no subsystems; reactions are grouped by the subsystem or pathway that their identifiers have in BiGG, VMH, KEGG or MetaCyc, so a group may be only a fragment of its pathway.

1. Methylglyoxal synthase, EC 4.2.3.3
   Dihydroxyacetone phosphate -> Methylglyoxal + Phosphate  (cytosol)
   Genes: none (spontaneous)

2. Aldose reductase (methylglyoxal), EC 1.1.1.-
   H+ + Methylglyoxal + NADPH -> Acetol + NADP+  (cytosol)
   Genes: NP_421440.1 or NP_422222.1

3. Lactoylglutathione lyase, EC 4.4.1.5
   Reduced glutathione + Methylglyoxal -> (R)-S-Lactoylglutathione  (cytosol)
   Genes: NP_420128.1

4. Hydroxyacylglutathione hydrolase, EC 3.1.2.6
   H2O + (R)-S-Lactoylglutathione -> Reduced glutathione + H+ + D-Lactate  (cytosol)
   Genes: NP_419999.1

Subsystem: Methylglyoxal Metabolism